Model Exported from COBRA Toolbox (emilpaulitz/PCM): MetaCyc:sucrose biosynthesis II
Organism: an organism or community that the file does not name
6 reactions and 3 genes.

reaction | equation | compartment | EC | gene rule | PMID
R02740: alpha-D-Glucose 6-phosphate ketol-isomerase | alpha-D-Glucose 6-phosphate ⇌ D-Fructose 6-phosphate | chloroplast | 5.3.1.9 | ATCol_0_4G35980 | -
R00766: UDP-glucose:D-fructose-6-phosphate 2-alpha-D-glucosyltransferase | UDP-Glucose + D-Fructose 6-phosphate → Uridine diphosphate + H+, proton + Sucrose 6'-phosphate | chloroplast | 2.4.1.14 | - | -
R08639: alpha-D-glucose 1,6-phosphomutase | 2 H+, proton + Glucose 1-phosphate ⇌ D-Glucose 6-phosphate | chloroplast | 5.4.2.2 | ATCol_0_5G49490 | -
UGPase_h: UDPG pyrophosphorylase | Uridine triphosphate + H+, proton + Glucose 1-phosphate ⇌ Diphosphate, Pyrophosphate + UDP-Glucose | chloroplast | 2.7.7.9 | ATCol_0_3G49910 | -
R00805: sucrose-6F-phosphate phosphohydrolase | H2O, water + Sucrose 6'-phosphate → Orthophosphate + 2 H+, proton + Sucrose | chloroplast | 3.1.3.24 | - | -
PGM_h: Phosphoglucomutase | beta-D-glucose 6-phosphate ⇌ Glucose 1-phosphate | chloroplast | 5.4.2.2 | ATCol_0_5G49490 | -

Genes: ATCol_0_4G35980, ATCol_0_5G49490, ATCol_0_3G49910